One subsystem of Oscillatoria-nigro-viridis (paromita98/RECONSTRUCTION-OF-GENOME-SCALE-METABOLIC-MODEL), a genome-scale metabolic model of an organism or community that the file does not name: 5 reactions and 2 genes.

1. NADP+ 2'-phosphohydrolase, EC 3.1.3.2
   H2O + NADP => Phosphate + NAD  (cytosol)
   Genes: NC_019729_1_3651777_3650857 or NC_019729_1_4616596_4614779

2. Riboflavin-5-phosphate phosphohydrolase (acid optimum), EC 3.1.3.2
   H2O + FMN => Phosphate + Riboflavin  (cytosol)
   Genes: NC_019729_1_3651777_3650857 or NC_019729_1_4616596_4614779

3. Glycerone phosphate phosphohydrolase (alkaline optimum), EC 3.1.3.2
   H2O + Glycerone-phosphate => Phosphate + Glycerone  (cytosol)
   Genes: NC_019729_1_3651777_3650857 or NC_019729_1_4616596_4614779

4. thiamin monophosphate phosphohydrolase, EC 3.1.3.2
   H2O + Thiamine phosphate => Phosphate + Thiamin  (cytosol)
   Genes: NC_019729_1_3651777_3650857 or NC_019729_1_4616596_4614779

5. 4-Nitrophenyl phosphate phosphohydrolase, EC 3.1.3.2
   H2O + 4-Nitrophenyl phosphate => Phosphate + PNP  (cytosol)
   Genes: NC_019729_1_3651777_3650857 or NC_019729_1_4616596_4614779

Genes: NC_019729_1_3651777_3650857, NC_019729_1_4616596_4614779

Subsystem: phosphate acquisition